Model Exported from COBRA Toolbox (hongzhonglu/yeast_GEM_multi_omics_analysis): Phenylalanine, tyrosine and tryptophan biosynthesis
Organism: Saccharomyces cerevisiae S288C
21 reactions and 14 genes.

- D-erythrose 4-phosphate + H2O + phosphoenolpyruvate => 7-phospho-2-dehydro-3-deoxy-D-arabino-heptonic acid + phosphate in the cytoplasm. 2-deoxy-D-arabino-heptulosonate 7-phosphate synthetase, encoded by ARO3 or ARO4.
- D-erythrose 4-phosphate + H2O + phosphoenolpyruvate => 7-phospho-2-dehydro-3-deoxy-D-arabino-heptonic acid + phosphate in the cytoplasm. 3-deoxy-D-arabino-heptulosonate 7-phosphate synthetase, encoded by ARO4 or ARO3.
- 7-phospho-2-dehydro-3-deoxy-D-arabino-heptonic acid => 3-dehydroquinate + phosphate in the cytoplasm. 3-dehydroquinate synthase, encoded by ARO1.
- 3-dehydroquinate => 3-dehydroshikimate + H2O in the cytoplasm. 3-dehydroquinate dehydratase, encoded by ARO1.
- 3-dehydroshikimate + H+ + NADPH => NADP(+) + shikimate in the cytoplasm. shikimate dehydrogenase, encoded by ARO1.
- NADP(+) + prephenate => 3-(4-hydroxyphenyl)pyruvate + CO2 + NADPH in the cytoplasm. prephenate dehydrogenase (NADP), encoded by TYR1.
- 3-(4-hydroxyphenyl)pyruvate + L-alanine <=> L-tyrosine + pyruvate in the cytoplasm. tyrosine transaminase, encoded by ARO9.
- L-phenylalanine + pyruvate <=> keto-phenylpyruvate + L-alanine in the cytoplasm. phenylalanine transaminase, encoded by ARO9. MetaNetX ID curated (PR #220) | KEGG ID curated (PR #220)
- 2-oxoglutarate + L-phenylalanine <=> keto-phenylpyruvate + L-glutamate in the cytoplasm. phenylalanine transaminase, encoded by ARO8. MetaNetX ID curated (PR #220)
- keto-phenylpyruvate + L-tryptophan => indole-3-pyruvate + L-phenylalanine in the cytoplasm. tryptophan transaminase, encoded by ARO9.
- ATP + shikimate => 3-phosphoshikimic acid + ADP + H+ in the cytoplasm. shikimate kinase, encoded by ARO1.
- 3-phosphoshikimic acid + phosphoenolpyruvate => 5-O-(1-carboxyvinyl)-3-phosphoshikimic acid + phosphate in the cytoplasm. 3-phosphoshikimate 1-carboxyvinyltransferase, encoded by ARO1.
- 5-O-(1-carboxyvinyl)-3-phosphoshikimic acid => chorismate + phosphate in the cytoplasm. chorismate synthase, encoded by ARO2.
- chorismate + L-glutamine => anthranilate + H+ + L-glutamate + pyruvate in the cytoplasm. anthranilate synthase, encoded by TRP2 and TRP3.
- anthranilate + PRPP => diphosphate + N-(5-phospho-beta-D-ribosyl)anthranilate in the cytoplasm. anthranilate phosphoribosyltransferase, encoded by TRP4.
- N-(5-phospho-beta-D-ribosyl)anthranilate => 1-(2-carboxyphenylamino)-1-deoxy-D-ribulose 5-phosphate in the cytoplasm. phosphoribosylanthranilate isomerase, encoded by TRP1.
- 1-(2-carboxyphenylamino)-1-deoxy-D-ribulose 5-phosphate + H+ => 1-C-(indol-3-yl)glycerol 3-phosphate + CO2 + H2O in the cytoplasm. indole-3-glycerol-phosphate synthase, encoded by TRP3.
- 1-C-(indol-3-yl)glycerol 3-phosphate + L-serine => glyceraldehyde 3-phosphate + H2O + L-tryptophan in the cytoplasm. tryptophan synthase (indoleglycerol phosphate), encoded by TRP5.
- 2-oxoglutarate + L-tryptophan => indole-3-pyruvate + L-glutamate in the cytoplasm. tryptophan transaminase, encoded by ARO8.
- chorismate => prephenate in the cytoplasm. chorismate mutase, encoded by ARO7.
- H+ + prephenate => CO2 + H2O + keto-phenylpyruvate in the cytoplasm. prephenate dehydratase, encoded by PHA2. MetaNetX ID curated (PR #220)

Genes: ARO3, ARO4, ARO1, TRP4, TRP2, TRP3, ARO7, ARO2, ARO8, TRP1, PHA2, TYR1, TRP5, ARO9